One subsystem of Path2Models BMID000000142163, a genome-scale metabolic model of Turneriella parva (strain ATCC BAA-1111 / DSM 21527 / NCTC 11395 / H): 4 reactions and 6 genes.
The model assigns no subsystems; reactions are grouped by the KEGG pathway of their KEGG reaction, so a group may be only a fragment of its pathway. Arrows are two-way because the pipeline did not curate directions.

1. dTDP-6-deoxy-L-talose:NADP+ 4-oxidoreductase, EC 1.1.1.133, 1.1.1.134
   H(+) + dTDP-4-dehydro-6-deoxy-L-mannose(2-) + NADPH <=> NADP(+) + dTDP-6-deoxy-beta-L-mannose  (intracellular)
   Genes: Turpa_2168

2. dTDP-4-dehydro-6-deoxy-D-glucose 3,5-epimerase, EC 5.1.3.13
   dTDP-4-dehydro-6-deoxy-L-mannose(2-) <=> dTDP-4-dehydro-6-deoxy-alpha-D-glucose  (intracellular)
   Genes: Turpa_2169

3. dTDPglucose 4,6-hydro-lyase, EC 4.2.1.46
   H2O + dTDP-4-dehydro-6-deoxy-alpha-D-glucose <=> dTDP-alpha-D-glucose  (intracellular)
   Genes: Turpa_2167 or Turpa_3289

4. dTTP:alpha-D-glucose-1-phosphate thymidylyltransferase, EC 2.7.7.24, 2.7.7.33
   H(+) + diphosphate(3-) + dTDP-alpha-D-glucose <=> H(+) + dTTP(3-) + alpha-D-glucose 1-phosphate(2-)  (intracellular)
   Genes: Turpa_1405 or Turpa_2170

Genes: Turpa_2168, Turpa_2169, Turpa_2167, Turpa_3289, Turpa_1405, Turpa_2170

Subsystem: Polyketide sugar unit biosynthesis